Lactobacillus parakefiri DSM 10551 (Tjmoutinho/Lactobacillus): Folate biosynthesis
Organism: Lentilactobacillus parakefiri DSM 10551
9 reactions and 11 genes.
The model file names no subsystems; reactions are grouped by the subsystem or pathway that their identifiers have in BiGG, VMH, KEGG or MetaCyc, so a group may be only a fragment of its pathway.

reaction | equation | compartment | EC | gene rule | PMID
rxn02201_c: 2-amino-4-hydroxy-6-hydroxymethyl-7,8-dihydropteridine-diphosphate:4-aminobenzoate 2-amino-4-hydroxydihydropteridine-6-methenyltransferase | ABEE + 2-Amino-4-hydroxy-6-hydroxymethyl-7-8-dihydropteridinediphosphate => PPi + H+ + Dihydropteroate | cytosol | 2.5.1.15 | (1423787_._3_._peg_._2720 or 1423787_._3_._peg_._93) or (1423787_._3_._peg_._2519 or 1423787_._3_._peg_._410) | -
rxn02200_c: 2-amino-4-hydroxy-6-hydroxymethyl-7,8-dihydropteridine:4-aminobenzoate 2-amino-4-hydroxydihydropteridine-6-methenyltransferase | ABEE + 6-hydroxymethyl dihydropterin <=> H2O + Dihydropteroate | cytosol | 2.5.1.15 | (1423787_._3_._peg_._2720 or 1423787_._3_._peg_._93) or (1423787_._3_._peg_._2519 or 1423787_._3_._peg_._410) | -
rxn01603_c: 7,8-dihydropteroate:L-glutamate ligase (ADP-forming) | ATP + L-Glutamate + Dihydropteroate => ADP + Phosphate + H+ + Dihydrofolate | cytosol | 6.3.2.12, 6.3.2.17 | (1423787_._3_._peg_._1968 or 1423787_._3_._peg_._2721 or 1423787_._3_._peg_._4783 or 1423787_._3_._peg_._94) and (1423787_._3_._peg_._1968 or 1423787_._3_._peg_._2721 or 1423787_._3_._peg_._4783 or 1423787_._3_._peg_._94) | -
rxn01257_c: chorismate:L-glutamine aminotransferase | L-Glutamine + Chorismate <=> L-Glutamate + ADC | cytosol | 2.6.1.85 | 1423787_._3_._peg_._476 | -
rxn00689_c: Tetrahydrofolate:L-glutamate gamma-ligase (ADP-forming) | ATP + L-Glutamate + Tetrahydrofolate => ADP + Phosphate + H+ + THF-L-glutamate | cytosol | 6.3.2.17 | (1423787_._3_._peg_._1968 or 1423787_._3_._peg_._2721 or 1423787_._3_._peg_._4783 or 1423787_._3_._peg_._94) and (1423787_._3_._peg_._1968 or 1423787_._3_._peg_._2721 or 1423787_._3_._peg_._4783 or 1423787_._3_._peg_._94) | -
rxn00302_c: GTP 8,9-hydrolase | H2O + GTP => Formamidopyrimidine nucleoside triphosphate | cytosol | 3.5.4.16 | 1423787_._3_._peg_._2722 or 1423787_._3_._peg_._95 | -
rxn03419_c: formamidopyrimidine nucleoside triphosphate amidohydrolase | H2O + Formamidopyrimidine nucleoside triphosphate <=> Formate + H+ + 2,5-Diaminopyrimidine nucleoside triphosphate | cytosol | 3.5.4.16 | 1423787_._3_._peg_._2722 or 1423787_._3_._peg_._95 | -
rxn03421_c: 2,5-Diaminopyrimidine nucleoside triphosphate mutase | 2,5-Diaminopyrimidine nucleoside triphosphate <=> 2,5-Diamino-6-(5'-triphosphoryl-3',4'-trihydroxy-2'-oxopentyl)- amino-4-oxopyrimidine | cytosol | 3.5.4.16 | 1423787_._3_._peg_._2722 or 1423787_._3_._peg_._95 | -
rxn03174_c: 2-Amino-4-hydroxy-6-(erythro-1,2,3-trihydroxypropyl) dihydropteridine triphosphate hydrolase | 2,5-Diamino-6-(5'-triphosphoryl-3',4'-trihydroxy-2'-oxopentyl)- amino-4-oxopyrimidine => H2O + 7,8-Dihydroneopterin 3'-triphosphate | cytosol | 3.5.4.16 | 1423787_._3_._peg_._2722 or 1423787_._3_._peg_._95 | -

Genes: 1423787_._3_._peg_._2720, 1423787_._3_._peg_._93, 1423787_._3_._peg_._2519, 1423787_._3_._peg_._410, 1423787_._3_._peg_._2722, 1423787_._3_._peg_._95, 1423787_._3_._peg_._476, 1423787_._3_._peg_._1968, 1423787_._3_._peg_._2721, 1423787_._3_._peg_._4783, 1423787_._3_._peg_._94